Pentose phosphate pathway in Staphylococcus cohnii
Subsystem of 29382.24 (emmamglass/PATHGENN), a genome-scale metabolic model of Staphylococcus cohnii. It holds 23 reactions and 41 genes.
The model file names no subsystems; reactions are grouped by the subsystem or pathway that their identifiers have in BiGG, VMH, KEGG or MetaCyc, so a group may be only a fragment of its pathway.
Gene identifiers with a prefix, such as scoh:BZ166_00600, appear to be sequence matches in KEGG and can belong to other species.

1. Phosphoglucomutase, EC 5.4.2.2, 5.4.2.7
   Ribose 1-phosphate <-> alpha-D-Ribose 5-phosphate  (cytosol)
   Genes: scoh:BZ166_00600 or scou:SCORR_v1c07590 or scoh:BZ166_08220

2. Transketolase, EC 2.2.1.1
   D-Xylulose5-phosphate + alpha-D-Ribose 5-phosphate <-> Sedoheptulose7-phosphate + Glyceraldehyde3-phosphate  (cytosol)
   Genes: snl:BJD96_07940 or apv:Apar_0129

3. 2-Deoxy-D-Ribose-5-Phosphate Acetaldehyde-Lyase (D-Glyceraldehyde-3-Phosphate-Forming), EC 4.1.2.4
   deoxyribose-5-phosphate <-> Glyceraldehyde3-phosphate + Acetaldehyde  (cytosol)
   Genes: scoh:BZ166_08210

4. 2-Dehydro-3-Deoxy-D-Gluconate-6-Phosphate D-Glyceraldehyde-3-Phosphate-Lyase, EC 4.1.2.-, 4.1.2.14
   2-Keto-3-deoxy-6-phosphogluconate <-> Pyruvate + Glyceraldehyde3-phosphate  (cytosol)
   Genes: scoh:BZ166_06625 or snl:BJD96_12200

5. D-Fructose 6-phosphate:D-glyceraldehyde-3-phosphate glycolaldehyde transferase, EC 2.2.1.1
   D-Xylulose5-phosphate + D-Erythrose4-phosphate <-> Glyceraldehyde3-phosphate + 6-O-phosphonato-beta-D-fructofuranose  (cytosol)
   Genes: snl:BJD96_07940 or apv:Apar_0129

6. Transaldolase, EC 2.2.1.2
   Glyceraldehyde3-phosphate + Sedoheptulose7-phosphate <-> D-fructose-6-phosphate + D-Erythrose4-phosphate  (cytosol)
   Genes: scoh:BZ166_09515

7. D-Arabino-Hex-3-Ulose-6-Phosphate Isomerase, EC 5.3.1.27
   D-arabino-6-Phospho-hex-3-ulose <-> 6-O-phosphonato-beta-D-fructofuranose  (cytosol)
   Genes: swa:A284_12312 or ssp:SSP1618 or mmil:sm9_2187 or scoh:BZ166_02675

8. 6-phosphoglucose dehydrogenase, EC 1.1.1.49
   NADP + beta-D-Glucose 6-phosphate <-> 6-phospho-D-glucono-1-5-lactone + NADPH + H+  (cytosol)
   Genes: swa:A284_12332 or scoh:BZ166_10840

9. 6-Phosphogluconolactonase, EC 3.1.1.31
   H2O + 6-phospho-D-glucono-1-5-lactone <-> H+ + 6-Phospho-D-gluconate  (cytosol)
   Genes: snl:BJD96_04775

10. Phosphogluconate Dehydrogenase (Decarboxylating), EC 1.1.1.351, 1.1.1.44
   NADP + 6-Phospho-D-gluconate <-> NADPH + CO2 + D-Ribulose5-phosphate  (cytosol)
   Genes: scoh:BZ166_10825 or snu:SPNA45_01674 or mkr:MKOR_00050 or swa:A284_12327

11. 5-phosphoribose isomerase, EC 5.3.1.6
   ribose-5-phosphate <-> D-Ribulose5-phosphate  (cytosol)
   Genes: scoh:BZ166_07070 or tmt:Tmath_0186 or scoh:BZ166_07280 or pcay:FRD00_24375

12. D-Arabino-Hex-3-Ulose-6-Phosphate Formaldehyde-Lyase (D-Ribulose-5-Phosphate-Forming), EC 4.1.2.43
   Formaldehyde + D-Ribulose5-phosphate <-> D-arabino-6-Phospho-hex-3-ulose  (cytosol)
   Genes: ssp:SSP1626 or sarl:SAP2_21950 or scoh:BZ166_02680 or sdo:SD1155_05640

13. Erythrose-4-Phosphate Epimerase, EC 5.1.3.1
   D-Ribulose5-phosphate <-> D-Xylulose5-phosphate  (cytosol)
   Genes: scoh:BZ166_12230

14. Gluconokinase, EC 2.7.1.12
   GLCN + ATP <-> ADP + H+ + 6-Phospho-D-gluconate  (cytosol)
   Genes: scoh:BZ166_06585

15. ATP:(R)-glycerate 2-phosphotransferase, EC 2.7.1.-, 2.7.1.165, 2.7.1.31
   ATP + Glycerate <-> ADP + H+ + 2-Phospho-D-glycerate  (cytosol)
   Genes: scoh:BZ166_01830 or caer:CSV91_07250 or scoh:BZ166_05545

16. Ribokinase, EC 2.7.1.15
   D-Ribose + ATP <-> ADP + H+ + ribose-5-phosphate  (cytosol)
   Genes: snl:BJD96_04095 or mbj:KQ51_01759 or sof:NCTC11214_03602 or thq:T2812B_09120

17. 5-phosphoribose pyrophosphorylase, EC 2.7.6.1
   ATP + ribose-5-phosphate <-> AMP + H+ + PRPP  (cytosol)
   Genes: scoh:BZ166_03295

18. ATP:2-dehydro-3-deoxy-D-gluconate 6-phosphotransferase, EC 2.7.1.45
   2-keto-3-deoxygluconate + ATP <-> 2-Dehydro-3-deoxy-D-galactonate 6-phosphate + ADP + H+  (cytosol)
   Genes: scoh:BZ166_02865

19. 2-Deoxy-D-ribose 1-phosphate 1,5-phosphomutase, EC 5.4.2.7
   deoxyribose-1-phosphate <-> deoxyribose-5-phosphate  (cytosol)
   Genes: scoh:BZ166_08220

20. Deoxyribokinase, EC 2.7.1.15
   ADP + H+ + deoxyribose-5-phosphate <-> Thyminose + ATP  (cytosol)
   Genes: snl:BJD96_04095 or mbj:KQ51_01759 or sof:NCTC11214_03602 or thq:T2812B_09120

21. beta-D-Glucose:NADP+ 1-oxoreductase, EC 1.1.1.119, 1.1.1.47
   NADP + beta-D-Glucose <-> NADPH + H+ + Gluconolactone  (cytosol)
   Genes: snl:BJD96_03605

22. D-Glucono-1,5-lactone lactonohydrolase, EC 3.1.1.17
   Gluconolactone + H2O <-> GLCN + H+  (cytosol)
   Genes: lyg:C1N55_02070

23. beta-D-Glucose:NAD+ 1-oxoreductase, EC 1.1.1.118, 1.1.1.47
   NAD + beta-D-Glucose <-> NADH + H+ + Gluconolactone  (cytosol)
   Genes: snl:BJD96_03605